Pathway: Sulfur relay system - Salmonella enterica subsp. enterica serovar Newport SL254
KEGG pathway see04122
Organism: Salmonella enterica subsp. enterica serovar Newport SL254 (Prokaryotes > Bacteria > Enterobacteria > Salmonella)
Projected from a reference pathway through KEGG orthologs, so not all of it need apply to this organism.
Class: Genetic Information Processing > Folding, sorting and degradation

Interactions and regulation (reference wiring, genes placed by orthology):
- Key: -> activation, -| inhibition, => induced expression, =| repressed expression, --- binding, -+- dissociation, ..> indirect effect, -/- lost interaction, ... state change.
- iscS -> SNSL254_A2728 [TST]
- iscS -> SNSL254_A3847 [tusA]
- SNSL254_A3847 [tusA] -> tusD
- tusD -> tusC; SNSL254_A1125 [tusE]
- SNSL254_A1125 [tusE] -> trmU (binding/association)
- moaD --- moeB
- moaD -> moaE
- iscS -> moeB
- dsrH -> tusC

Genes:
- iscS (SNSL254_A2742): cysteine desulfurase IscS [K04487; EC 2.8.1.7]
- SNSL254_A2728: conserved hypothetical protein [K01011; EC 2.8.1.1, 2.8.1.2]
- SNSL254_A3847: conserved hypothetical protein [K04085; EC 2.8.1.-]
- dsrH (SNSL254_A3719): sulfur relay protein TusB/DsrH [K07237]
- tusC (SNSL254_A3720): sulfur relay protein TusC/DsrF [K07236]
- tusD (SNSL254_A3721): sulfurtransferase TusD [K07235; EC 2.8.1.-]
- [EC:2.8.1.-]
- SNSL254_A1125: sulfurtransferase TusE [K11179; EC 2.8.1.-]
- trmU (SNSL254_A1335): tRNA (5-methylaminomethyl-2-thiouridylate)-methyltransferase [K00566; EC 2.8.1.13]
- moaE (SNSL254_A0869): molybdopterin converting factor, subunit 2 [K03635; EC 2.8.1.12]
- moaA (SNSL254_A0865): molybdenum cofactor biosynthesis protein [K03639; EC 4.1.99.22]
- moaD (SNSL254_A0868): molybdopterin converting factor, subunit 1 [K03636]
- moeB (SNSL254_A0913): molybdopterin synthase sulfurylase MoeB [K21029; EC 2.7.7.80]
- moaC (SNSL254_A0867): molybdenum cofactor biosynthesis protein [K03637; EC 4.6.1.17]
